Cardiolipin Biosynthesis CL(12:0/17:0/18:2(9Z,11Z)/i-24:0) (SMP0190928)

Organism: Homo sapiens
Category: Metabolite Pathway / Metabolic

Description
Cardiolipin (CL) is an important component of the inner mitochondrial membrane where it constitutes about 20% of the total lipid composition. It is essential for the optimal function of numerous enzymes that are involved in mitochondrial energy metabolism (Wikipedia). Cardiolipin biosynthesis occurs mainly in the mitochondria, but there also exists an alternative synthesis route for CDP-diacylglycerol that takes place in the endoplasmic reticulum. This second route may supplement this pathway. All membrane-localized enzymes are coloured dark green in the image. First, dihydroxyacetone phosphate (or glycerone phosphate) from glycolysis is used by the cytosolic enzyme glycerol-3-phosphate dehydrogenase [NAD(+)] to synthesize sn-glycerol 3-phosphate. Second, the mitochondrial outer membrane enzyme glycerol-3-phosphate acyltransferase esterifies an acyl-group to the sn-1 position of sn-glycerol 3-phosphate to form 1-acyl-sn-glycerol 3-phosphate (lysophosphatidic acid or LPA). Third, the enzyme 1-acyl-sn-glycerol-3-phosphate acyltransferase converts LPA into phosphatidic acid (PA or 1,2-diacyl-sn-glycerol 3-phosphate) by esterifying an acyl-group to the sn-2 position of the glycerol backbone. PA is then transferred to the inner mitochondrial membrane to continue cardiolipin synthesis. Fourth, magnesium-dependent phosphatidate cytidylyltransferase catalyzes the conversion of PA into CDP-diacylglycerol. Fifth, CDP-diacylglycerol--glycerol-3-phosphate 3-phosphatidyltransferase synthesizes phosphatidylglycerophosphate (PGP). Sixth, phosphatidylglycerophosphatase and protein-tyrosine phosphatase dephosphorylates PGP to form phosphatidylglycerol (PG). Last, cardiolipin synthase catalyzes the synthesis of cardiolipin by transferring a phosphatidyl group from a second CDP-diacylglycerol to PG. It requires a divalent metal cation cofactor.

Reactions among these elements
1. Dihydroxyacetone phosphate + NADH => Glycerol 3-phosphate + NAD; catalyst: Glycerol-3-phosphate dehydrogenase [NAD(+)], cytoplasmic (GPD1)
2. Lauroyl-CoA + Glycerol 3-phosphate => Coenzyme A + LysoPA(12:0/0:0); catalyst: Glycerol-3-phosphate acyltransferase (GPAM), glycerol-3-phosphate acyltransferase

Proteins
Glycerol-3-phosphate dehydrogenase [NAD(+)], cytoplasmic (GPD1, P21695); 1-Acyl-sn-glycerol-3-phosphate acyltransferase epsilon (AGPAT5, Q9NUQ2); Phosphatidate cytidylyltransferase 2 (CDS2, O95674); CDP-diacylglycerol--glycerol-3-phosphate 3-phosphatidyltransferase, mitochondrial (PGS1, Q32NB8); Phosphatidylglycerophosphatase and protein-tyrosine phosphatase 1 (PTPMT1, Q8WUK0); Cardiolipin synthase (CRLS1, Q9UJA2); Glycerol-3-phosphate acyltransferase

Genes in the diagram
GPAM

Metabolites
CDP-DG(18:2(9Z,11Z)/i-24:0); Coenzyme A; Cytidine monophosphate; Cytidine triphosphate; Dihydroxyacetone phosphate; Glycerol 3-phosphate; Heptadecanoyl-CoA; Hydrogen Ion; Lauroyl-CoA; LysoPA(12:0/0:0); NAD; NADH; PG(16:0/16:0); Phosphate; Pyrophosphate; Water

References
PMID 16678169, PMID 21173190, PMID 22409430, PMID 18238778, PMID 24549054, PMID 7772607, PMID 14702039, PMID 17974005